Cardiolipin Biosynthesis CL(i-16:0/a-17:0/a-17:0/a-25:0) (SMP0422796, PW436175)

Organism: Mus musculus
Category: Metabolite Pathway / Metabolic
Propagated by homology from PW375061

Description
Cardiolipin (CL) is an important component of the inner mitochondrial membrane where it constitutes about 20% of the total lipid composition. It is essential for the optimal function of numerous enzymes that are involved in mitochondrial energy metabolism (Wikipedia). Cardiolipin biosynthesis occurs mainly in the mitochondria, but there also exists an alternative synthesis route for CDP-diacylglycerol that takes place in the endoplasmic reticulum. This second route may supplement this pathway. All membrane-localized enzymes are coloured dark green in the image. First, dihydroxyacetone phosphate (or glycerone phosphate) from glycolysis is used by the cytosolic enzyme glycerol-3-phosphate dehydrogenase [NAD(+)] to synthesize sn-glycerol 3-phosphate. Second, the mitochondrial outer membrane enzyme glycerol-3-phosphate acyltransferase esterifies an acyl-group to the sn-1 position of sn-glycerol 3-phosphate to form 1-acyl-sn-glycerol 3-phosphate (lysophosphatidic acid or LPA). Third, the enzyme 1-acyl-sn-glycerol-3-phosphate acyltransferase converts LPA into phosphatidic acid (PA or 1,2-diacyl-sn-glycerol 3-phosphate) by esterifying an acyl-group to the sn-2 position of the glycerol backbone. PA is then transferred to the inner mitochondrial membrane to continue cardiolipin synthesis. Fourth, magnesium-dependent phosphatidate cytidylyltransferase catalyzes the conversion of PA into CDP-diacylglycerol. Fifth, CDP-diacylglycerol--glycerol-3-phosphate 3-phosphatidyltransferase synthesizes phosphatidylglycerophosphate (PGP). Sixth, phosphatidylglycerophosphatase and protein-tyrosine phosphatase dephosphorylates PGP to form phosphatidylglycerol (PG). Last, cardiolipin synthase catalyzes the synthesis of cardiolipin by transferring a phosphatidyl group from a second CDP-diacylglycerol to PG. It requires a divalent metal cation cofactor.

Reactions among these elements
1. Dihydroxyacetone phosphate + NADH => Glycerol 3-phosphate + NAD; enzyme: Glycerol-3-phosphate dehydrogenase [NAD(+)], cytoplasmic (Gpd1)

Proteins
Glycerol-3-phosphate dehydrogenase [NAD(+)], cytoplasmic (Gpd1, P13707); Glycerol-3-phosphate dehydrogenase [NAD(+)], cytoplasmic (Gpd1, Q5DTS5); 1-Acyl-sn-glycerol-3-phosphate acyltransferase epsilon (Agpat5, Q9D1E8); 1-acyl-sn-glycerol-3-phosphate acyltransferase epsilon (Agpat5, Q8CGN6); Phosphatidate cytidylyltransferase 2 (Cds2, Q99L43); Phosphatidate cytidylyltransferase 2 (Cds2, Q6NSU1); CDP-diacylglycerol--glycerol-3-phosphate 3-phosphatidyltransferase, mitochondrial (Pgs1, Q8BHF7); CDP-diacylglycerol--glycerol-3-phosphate 3-phosphatidyltransferase, mitochondrial (Pgs1, Q8R4R7); Phosphatidylglycerophosphatase and protein-tyrosine phosphatase 1 (Ptpmt1, Q66GT5); Phosphatidylglycerophosphatase and protein-tyrosine phosphatase 1 (Ptpmt1, Q9D622); Glycerol-3-phosphate acyltransferase; Cardiolipin synthase

Genes in the diagram
Gpam, Crls1

Metabolites
Anteisoheptadecanoyl-CoA; CDP-DG(a-17:0/a-25:0); CDP-DG(i-16:0/a-17:0); Coenzyme A; Cytidine monophosphate; Cytidine triphosphate; Dihydroxyacetone phosphate; Glycerol 3-phosphate; Hydrogen Ion; Isohexadecanoyl-CoA; NAD; NADH; PG(16:0/16:0); Phosphate; Pyrophosphate; Water

References
PMID 3027100, PMID 3755721, PMID 3015943, PMID 1721057, PMID 16682971, PMID 16141072